Lysine metabolism in Homo sapiens
Subsystem of ASYN (opencobra/COBRA.papers), a genome-scale metabolic model of Homo sapiens. It holds 16 reactions and 9 genes.

reaction | equation | compartment | EC | gene rule | PMID
LYSOXp: Transport of L-Lysine Oxidase, Peroxisomal | Oxygen + H2O + L-Lysine => Hydrogen Peroxide + Ammonium + 6-Amino-2-Oxohexanoic Acid | peroxisome | 1.4.3.14 | - | 10485319, 10772957, 6811962
PPD2CSPp: Ppd2Cspp | 6-Amino-2-Oxohexanoic Acid => 1-Piperideine-2-Carboxylate + H2O | peroxisome | 2.7.1.33 | - | 10485319, 10772957
1PPDCRp: Delta1-Piperideine-2-Carboxylate Reductase, Perixosomal | H+ + 1-Piperideine-2-Carboxylate + NADH => L-Pipecolic Acid + NAD+ | peroxisome | 1.5.1.1, 1.5.1.21 | - | 10485319, 10772957
LPCOXp: L-Pipecolate Oxidase, Peroxisomal | L-Pipecolic Acid + Oxygen => H+ + Hydrogen Peroxide + 1-Piperideine-6-Carboxylate | peroxisome | 1.5.3.7 | PIPOX | 10772957
SACCD3m: Saccharopine Dehydrogenase (NADP, L-Lysine Forming), Mitochondrial | H+ + NADPH + 2-Oxoglutarate + L-Lysine => H2O + NADP+ + L-Saccharopinate | mitochondrion | 1.5.1.8 | AASS | 10775527
SACCD4m: Saccharopine Dehydrogenase (NAD, L-Glutamate Forming), Mitochondrial | H2O + NADP+ + L-Saccharopinate => H+ + NADPH + L-Glutamate + L-Allysine | mitochondrion | 1.5.1.10 | AASS | 10775527
AASAD3m: L-Aminoadipate-Semialdehyde Dehydrogenase (NADH), Mitochondrial | H2O + NAD+ + L-Allysine => 2 H+ + L-2-Aminoadipate + NADH | mitochondrion | 1.2.1.31 | - | 15865210
r0450: L-2-Aminoadipate:2-Oxoglutarate Aminotransferase Lysine Biosynthesis Lysine Degradation | L-2-Aminoadipate + 2-Oxoglutarate <=> 2-Oxoadipate + L-Glutamate | mitochondrion | 2.6.1.39 | AADAT | 8087205
2OXOADOXm: 2-Oxoadipate:Lipoamde 2-Oxidoreductase (Decarboxylating And Acceptor-Succinylating), Mitochondrial | NAD+ + 2-Oxoadipate + CoA => NADH + CO2 + Glutaryl Coenzyme A | mitochondrion | 2.3.1.61 | (OGDH and DLD and PDHX and DLST) or (OGDH and DLD and PDHX and DLST) | -
r0525: N6- (L-1, 3-Dicarboxypropyl)-L-Lysine:NAD+ Oxidoreductase | H2O + NAD+ + L-Saccharopinate <=> H+ + NADH + L-Glutamate + L-Allysine | mitochondrion | 1.5.1.9 | AASS | 235294, 4774398
RE1254C: Dopamine Beta-Monooxygenase | H2O + H+ + 1-Piperideine-6-Carboxylate <=> L-Allysine | cytosol | 1.14.17.1 | - | 3443096, 7759508, 9763470
r0594: L-2-Aminoadipate-6-Semialdehyde:NAD+ 6-Oxidoreductase Lysine Degradation | H2O + NAD+ + L-Allysine => 2 H+ + L-2-Aminoadipate + NADH | cytosol | 1.2.1.31 | ALDH7A1 | 2160277
2AMADPTm: L-2-Aminoadipate Shuttle (Cytosol/Mitochondria) | L-2-Aminoadipate [cytosol] + 2-Oxoglutarate [mitochondrion] => L-2-Aminoadipate [mitochondrion] + 2-Oxoglutarate [cytosol] | several | - | SLC25A21 | 11083877
AATAi: 2-Aminoadipate Transaminase, Irreversible | L-2-Aminoadipate + 2-Oxoglutarate <=> 2-Oxoadipate + L-Glutamate | cytosol | 2.6.1.39 | AADAT or AADAT | 12126930
ADPOHc: Hydroxylation of 2-Oxoadipate | H+ + NADH + 2-Oxoadipate <=> NAD+ + 2-Hydroxyadipic Acid | cytosol | 1.1.1.172 | - | 21962087
ACLYSHYc: Hydrolysis of Acetyl-Lysine | H2O + Acetyl-L-Lysine <=> Acetate + L-Lysine | cytosol | 3.5.1.17 | - | 21962087

Genes: SLC25A21, OGDH, DLD, PDHX, DLST, AADAT, PIPOX, AASS, ALDH7A1